Glutathione metabolism in Homo sapiens
Subsystem of blankName (saracardoso/Metabolic_Models), a genome-scale metabolic model of Homo sapiens. It holds 17 reactions and 33 genes.

1. MAR03933, EC 1.1.1.284
   formylglutathione + H+ + NADH <-> hydroxymethylglutathione + NAD+  (cytosol)
   Genes: ADH5
   Evidence: PMID 18288723

2. MAR03937, EC 3.1.2.12
   formylglutathione + H2O -> formate + GSH + H+  (cytosol)
   Genes: ESD
   Evidence: PMID 18288723

3. MAR04116, EC 1.11.1.9, 1.11.1.15
   2 GSH + H2O2 -> GSSG + 2 H2O  (cytosol)
   Genes: GPX7 or PRDX1 or PRDX6 or PRDX5 or GPX8 or PRDX3 or GPX4 or PRDX2 or GPX2 or GPX6 or GPX3 or GPX5 or GPX1
   Evidence: PMID 12427732, 2229017, 25178, 28781, 4209402, 6882790, 7437054 Closed in the default model.

4. MAR03868, EC 1.8.1.7
   GSSG + H+ + NADH -> 2 GSH + NAD+  (cytosol)
   Genes: GSR
   Evidence: PMID 10781871, 12821209, 237878, 31912, 4380255, 8981046, 9621574

5. MAR04175, EC 2.3.2.2, 3.4.11.4
   GSH + H2O -> cys-gly + glutamate  (cytosol)
   Genes: GGT5 or GGT1 or GGTLC2 or GGT7 or GGT2P or GGT6 or GGTLC3
   Evidence: PMID 1968061, 3511062 Closed in the default model.

6. MAR04328, EC 3.4.11.1, 3.4.11.2
   cys-gly + H2O -> cysteine + glycine  (cytosol)
   Genes: LAP3 or NPEPPS or ANPEP
   Evidence: PMID 16189153, 9751082 Closed in the default model.

7. MAR04324, EC 6.3.2.2
   ATP + cysteine + glutamate -> ADP + gamma-glutamyl-cysteine + H+ + Pi  (cytosol)
   Genes: GCLC and GCLM
   Evidence: PMID 10218110, 10978506

8. MAR04326, EC 6.3.2.3
   ATP + gamma-glutamyl-cysteine + glycine -> ADP + GSH + H+ + Pi  (cytosol)
   Genes: GSS
   Evidence: PMID 10978506, 11080313, 2888673

9. MAR08769, EC 2.3.2.2
   alanine [cytosol] + GSH [cytosol] -> (5-L-glutamyl)-L-amino acid [extracellular] + cys-gly [extracellular]
   Genes: GGT5 or GGT1 or GGTLC2 or GGT7 or GGT2P or GGTLC1 or GGT6

10. MAR08770, EC 2.3.2.4
   (5-L-glutamyl)-L-amino acid [extracellular] -> 5-oxoproline [cytosol] + alanine [cytosol]
   Genes: GGCT or GGACT

11. MAR03889, EC 3.5.2.9
   5-oxoproline + ATP + 2 H2O -> ADP + glutamate + H+ + Pi  (cytosol)
   Genes: OPLAH
   Evidence: PMID 10078874, 9516961 Closed in the default model.

12. MAR04329, EC 3.4.11.1, 3.4.11.2
   cys-gly + H2O -> cysteine + glycine  (extracellular)
   Genes: LAP3 or NPEPPS or ANPEP
   Evidence: PMID 16189153, 9751082 Closed in the default model.

13. MAR04708, EC 2.3.2.4
   gamma-glutamyl-cysteine -> 5-oxoproline + cysteine  (cytosol)
   Genes: GGCT or GGACT
   Evidence: PMID 6137189

14. MAR04120, EC 1.11.1.9, 1.11.1.15
   2 GSH + H2O2 -> GSSG + 2 H2O  (extracellular)
   Genes: GPX7 or PRDX1 or PRDX6 or PRDX5 or GPX8 or PRDX3 or GPX4 or PRDX2 or GPX2 or GPX6 or GPX3 or GPX5 or GPX1
   Evidence: PMID 12427732, 2229017, 25178, 28781, 4209402, 6882790, 7437054 Closed in the default model.

15. MAR04176, EC 2.3.2.2, 3.4.11.4
   GSH + H2O -> cys-gly + glutamate  (extracellular)
   Genes: GGT5 or GGT1 or GGTLC2 or GGT7 or GGT2P or GGT6 or GGTLC3
   Evidence: PMID 1968061, 3511062 Closed in the default model.

16. MAR03869, EC 1.8.1.7
   GSSG + H+ + NADH -> 2 GSH + NAD+  (mitochondria)
   Genes: GSR
   Evidence: PMID 10781871, 12821209, 237878, 31912, 4380255, 8981046, 9621574

17. MAR04121, EC 1.11.1.9, 1.11.1.15
   2 GSH + H2O2 -> GSSG + 2 H2O  (mitochondria)
   Genes: GPX7 or PRDX1 or PRDX6 or PRDX5 or GPX8 or PRDX3 or GPX4 or PRDX2 or GPX2 or GPX6 or GPX3 or GPX5 or GPX1
   Evidence: PMID 12427732, 2229017, 25178, 28781, 4209402, 6882790, 7437054 Closed in the default model.

Genes: GSR, OPLAH, ADH5, ESD, GPX7, PRDX1, PRDX6, PRDX5, GPX8, PRDX3, GPX4, PRDX2, GPX2, GPX6, GPX3, GPX5, GPX1, GGT5, GGT1, GGTLC2, GGT7, GGT2P, GGT6, GGTLC3, GCLC, GCLM, GSS, LAP3, NPEPPS, ANPEP, GGCT, GGACT, GGTLC1